A KEGG organism pathway
Organism: Acetobacter pomorum (Prokaryotes > Bacteria > Alphaproteobacteria > Acetobacter)
The steps and any description are KEGG's general ones. This genome's genes are matched to them by orthology.
Only part of this genome's gene assignments is listed here. (part 2 of 2)

Further reactions
  Acetaldehyde <=> Acetate. Acetaldehyde + NAD+ + H2O <=> Acetate + NADH + H+ (R00710, EC 1.2.1.3). Catalysed by aldehyde dehydrogenase (NAD+): CPF11_10225, CPF11_13310.
  Acetate <=> Acetyl-CoA. ATP + Acetate + CoA <=> AMP + Diphosphate + Acetyl-CoA (R00235, EC 6.2.1.1). Catalysed by acetyl-CoA synthetase: acs (CPF11_03925), acs (CPF11_05465).
  Malonyl-CoA <=> Dodecanoyl-[acyl-carrier protein]. Malonyl-CoA + Acetyl-CoA <=> Dodecanoyl-[acyl-carrier protein] (R11671). Catalysed by 3-oxoacyl-[acyl-carrier protein] reductase: fabG (CPF11_01550), CPF11_05675; enoyl-[acyl-carrier protein] reductase I: CPF11_01665; [acyl-carrier-protein] S-malonyltransferase: fabD.
  L-Aspartate <=> Oxaloacetate. L-Aspartate + 2-Oxoglutarate <=> Oxaloacetate + L-Glutamate (R00355, EC 2.6.1.1). Catalysed by aspartate aminotransferase: CPF11_10445, CPF11_10450.
  Pyruvate <=> Phosphoenolpyruvate. ATP + Pyruvate <=> ADP + Phosphoenolpyruvate (R00200, EC 2.7.1.40). Catalysed by pyruvate kinase: pyk (CPF11_04375).
  Pyruvate <=> Acetyl-CoA. Pyruvate + CoA + NAD+ <=> Acetyl-CoA + CO2 + NADH + H+ (R00209, EC 1.2.1.104). Catalysed by pyruvate dehydrogenase E1 component subunit alpha: pdhA (CPF11_01345); pyruvate dehydrogenase E1 component subunit beta: CPF11_01350; dihydrolipoyl dehydrogenase: lpdA, CPF11_03645; pyruvate dehydrogenase E2 component (dihydrolipoyllysine-residue acetyltransferase): CPF11_01355, CPF11_04485.
  Pyruvate <=> Acetyl-CoA. 2 Reduced ferredoxin + Acetyl-CoA + CO2 + 2 H+ <=> 2 Oxidized ferredoxin + Pyruvate + CoA (R01196, EC 1.2.7.1). Catalysed by pyruvate-ferredoxin/flavodoxin oxidoreductase: nifJ (CPF11_12795).
  3,4-Dihydroxy-L-phenylalanine <=> Dopamine. 3,4-Dihydroxy-L-phenylalanine <=> Dopamine + CO2 (R02080, EC 4.1.1.28). Catalysed by aromatic-L-amino-acid/L-tryptophan decarboxylase: CPF11_01885.
  L-Tyrosine <=> 3-(4-Hydroxyphenyl)pyruvate. L-Tyrosine + 2-Oxoglutarate <=> 3-(4-Hydroxyphenyl)pyruvate + L-Glutamate (R00734, EC 2.6.1.1, 2.6.1.9). Catalysed by aspartate aminotransferase: CPF11_10445, CPF11_10450; histidinol-phosphate aminotransferase: CPF11_09110.
  L-Tyrosine <=> Tyramine. L-Tyrosine <=> Tyramine + CO2 (R00736, EC 4.1.1.28). Catalysed by aromatic-L-amino-acid/L-tryptophan decarboxylase: CPF11_01885.
  Dimethylallyl diphosphate <=> tRNA containing 6-isopentenyladenosine. Dimethylallyl diphosphate + tRNA adenine <=> Diphosphate + tRNA containing 6-isopentenyladenosine (R01122, EC 2.5.1.75). Catalysed by tRNA dimethylallyltransferase: CPF11_10580.
  Dimethylallyl diphosphate <=> 1-Hydroxy-2-methyl-2-butenyl 4-diphosphate. Dimethylallyl diphosphate + 2 Oxidized ferredoxin + H2O <=> 1-Hydroxy-2-methyl-2-butenyl 4-diphosphate + 2 Reduced ferredoxin + 2 H+ (R08210, EC 1.17.7.4). Catalysed by 4-hydroxy-3-methylbut-2-en-1-yl diphosphate reductase: ispH.
  Menaquinone <=> Menaquinol. Menaquinone + H+ + NADH <=> Menaquinol + NAD+ (R02964, EC 1.6.5.2). Catalysed by NAD(P)H dehydrogenase (quinone): CPF11_11100, CPF11_13335.
  Phylloquinol <=> Phylloquinone. Phylloquinone + NADH + H+ <=> Phylloquinol + NAD+ (R03816, EC 1.6.5.2). Catalysed by NAD(P)H dehydrogenase (quinone): CPF11_11100, CPF11_13335.
  (S)-2-Acetolactate <=> (R)-Acetoin. (S)-2-Acetolactate <=> (R)-Acetoin + CO2 (R02948, EC 4.1.1.5). Catalysed by acetolactate decarboxylase: budA (CPF11_05375).
  2-Oxoglutarate <=> Succinyl-CoA. 2-Oxoglutarate + CoA + NAD+ <=> Succinyl-CoA + CO2 + NADH + H+ (R08549, EC 1.2.1.105). Catalysed by 2-oxoglutarate dehydrogenase E1 component: sucA (CPF11_03655); dihydrolipoyl dehydrogenase: lpdA, CPF11_03645; 2-oxoglutarate dehydrogenase E2 component (dihydrolipoamide succinyltransferase): CPF11_03650.
  L-Glutamate <=> 2-Oxoglutarate. 2 L-Glutamate + NADP+ <=> L-Glutamine + 2-Oxoglutarate + NADPH + H+ (R00114, EC 1.4.1.13). Catalysed by glutamate synthase (NADPH) large chain: CPF11_10310; glutamate synthase (NADPH) small chain: CPF11_10305.
  L-Glutamate <=> L-Glutamyl 5-phosphate. ATP + L-Glutamate <=> ADP + L-Glutamyl 5-phosphate (R00239, EC 2.7.2.11). Catalysed by glutamate 5-kinase: CPF11_10805.
  L-Glutamate <=> N-Acetyl-L-glutamate. Acetyl-CoA + L-Glutamate <=> CoA + N-Acetyl-L-glutamate (R00259, EC 2.3.1.1). Catalysed by glutamate N-acetyltransferase / amino-acid N-acetyltransferase: CPF11_07640.
  N-Acetyl-L-glutamate <=> N-Acetyl-L-glutamate 5-phosphate. ATP + N-Acetyl-L-glutamate <=> ADP + N-Acetyl-L-glutamate 5-phosphate (R02649, EC 2.7.2.8). Catalysed by acetylglutamate kinase: argB (CPF11_04115).
  Uroporphyrinogen I <=> Coproporphyrinogen I. Uroporphyrinogen I <=> Coproporphyrinogen I + 4 CO2 (R04972, EC 4.1.1.37). Catalysed by uroporphyrinogen decarboxylase: CPF11_07345.
  Heme <=> Heme O. Heme + H2O + trans,trans-Farnesyl diphosphate <=> Heme O + Diphosphate (R07411, EC 2.5.1.141). Catalysed by heme o synthase: CPF11_11885.
  Heme O <=> Heme A. Heme O + H2O + 2 Acceptor <=> Heme A + 2 Reduced acceptor (R07412, EC 1.17.99.9). Catalysed by heme a synthase: CPF11_06950.
  Heme <=> Biliverdin-IX-delta. Heme + 3 Reduced acceptor + 3 Oxygen <=> Biliverdin-IX-delta + CO + Fe2+ + 3 Acceptor + 3 H2O (R11816, EC 1.14.99.58). Catalysed by heme oxygenase (biliverdin-IX-beta and delta-forming): CPF11_00660.
  3-Phospho-D-glycerate <=> 3-Phospho-D-glyceroyl phosphate. ATP + 3-Phospho-D-glycerate <=> ADP + 3-Phospho-D-glyceroyl phosphate (R01512, EC 2.7.2.3). Catalysed by phosphoglycerate kinase: pgk (CPF11_07165).
  3-Phospho-D-glycerate <=> 3-Phosphonooxypyruvate. 3-Phospho-D-glycerate + NAD+ <=> 3-Phosphonooxypyruvate + NADH + H+ (R01513, EC 1.1.1.95). Catalysed by D-3-phosphoglycerate dehydrogenase / 2-oxoglutarate reductase: CPF11_01480.
  L-Serine <=> Pyruvate. L-Serine <=> Pyruvate + Ammonia (R00220, EC 4.3.1.19). Catalysed by threonine dehydratase: CPF11_02505.
  L-Serine <=> O-Phospho-L-serine. O-Phospho-L-serine + H2O <=> L-Serine + Orthophosphate (R00582, EC 3.1.3.3). Catalysed by phosphoserine phosphatase: serB (CPF11_10575); phosphoserine / homoserine phosphotransferase: CPF11_13060.
  O-Phospho-L-serine <=> 3-Phosphonooxypyruvate. O-Phospho-L-serine + 2-Oxoglutarate <=> 3-Phosphonooxypyruvate + L-Glutamate (R04173, EC 2.6.1.52). Catalysed by phosphoserine aminotransferase: CPF11_07230.
  L-Cystathionine <=> L-Homocysteine. L-Cystathionine + H2O <=> L-Homocysteine + Ammonia + Pyruvate (R01286, EC 4.4.1.13). Catalysed by cysteine-S-conjugate beta-lyase: metC (CPF11_01470).
  L-Homocysteine <=> L-Methionine. 5-Methyltetrahydrofolate + L-Homocysteine <=> Tetrahydrofolate + L-Methionine (R00946, EC 2.1.1.13). Catalysed by 5-methyltetrahydrofolate--homocysteine methyltransferase: metH (CPF11_08495).
  2-(2'-Methylthio)ethylmalic acid <=> 3-(2'-Methylthio)ethylmalic acid (R08620, EC 4.2.1.170). Catalysed by 3-isopropylmalate/(R)-2-methylmalate dehydratase large subunit: leuC.
  2-Oxo-5-methylthiopentanoic acid <=> Homomethionine. 2-Oxo-5-methylthiopentanoic acid + L-Amino acid <=> Homomethionine + 2-Oxo acid (R08622, EC 2.6.1.-). Catalysed by branched-chain amino acid aminotransferase: CPF11_09880.
  L-Homocysteine <=> L-Methionine. 5-Methyltetrahydropteroyltri-L-glutamate + L-Homocysteine <=> Tetrahydropteroyltri-L-glutamate + L-Methionine (R04405, EC 2.1.1.14). Catalysed by 5-methyltetrahydropteroyltriglutamate--homocysteine methyltransferase: CPF11_12375, CPF11_13375.
  D-Glycerate <=> 2-Phospho-D-glycerate. D-Glycerate + ATP <=> 2-Phospho-D-glycerate + ADP (R08572, EC 2.7.1.165). Catalysed by glycerate 2-kinase: CPF11_06920.
  2-Phospho-D-glycerate <=> Phosphoenolpyruvate. 2-Phospho-D-glycerate <=> Phosphoenolpyruvate + H2O (R00658, EC 4.2.1.11). Catalysed by enolase 1/2/3: CPF11_01940.
  2-Phospho-D-glycerate <=> 3-Phospho-D-glycerate (R01518, EC 5.4.2.12). Catalysed by 2,3-bisphosphoglycerate-independent phosphoglycerate mutase: CPF11_02510.
  Ammonia <=> L-Glutamine. L-Glutamine + H2O <=> L-Glutamate + Ammonia (R00256, EC 3.5.1.2, 6.3.5.5). Catalysed by carbamoyl-phosphate synthase large subunit: CPF11_02495; carbamoyl-phosphate synthase small subunit: CPF11_02490; phosphoribosylformylglycinamidine synthase subunit PurQ / glutaminase: CPF11_01420.
  L-Proline <=> (S)-1-Pyrroline-5-carboxylate. L-Proline + NAD+ <=> (S)-1-Pyrroline-5-carboxylate + NADH + H+ (R01248, EC 1.5.1.2). Catalysed by pyrroline-5-carboxylate reductase: CPF11_07600.
  L-Proline <=> (S)-1-Pyrroline-5-carboxylate. L-Proline + NADP+ <=> (S)-1-Pyrroline-5-carboxylate + NADPH + H+ (R01251, EC 1.5.1.2). Catalysed by pyrroline-5-carboxylate reductase: CPF11_07600.
  L-Proline <=> (S)-1-Pyrroline-5-carboxylate. L-Proline + Quinone <=> (S)-1-Pyrroline-5-carboxylate + Hydroquinone (R01253, EC 1.5.5.2). Catalysed by RHH-type transcriptional regulator, proline utilization regulon repressor / proline dehydrogenase / delta 1-pyrroline-5-carboxylate dehydrogenase: putA (CPF11_03940).
  ATP + Glycerol <=> ADP + sn-Glycerol 3-phosphate (R00847, EC 2.7.1.30). Catalysed by glycerol kinase: glpK (CPF11_01160).
  Links D-Glyceraldehyde and D-Glycerate. D-Glyceraldehyde + NAD+ + H2O <=> D-Glycerate + NADH + H+ (R01752, EC 1.2.1.3). Catalysed by aldehyde dehydrogenase (NAD+): CPF11_10225, CPF11_13310.
  CDP-diacylglycerol <=> Phosphatidylserine. CDP-diacylglycerol + L-Serine <=> CMP + Phosphatidylserine (R01800, EC 2.7.8.8). Catalysed by CDP-diacylglycerol---serine O-phosphatidyltransferase: CPF11_03575.
  Phosphatidylserine <=> Phosphatidylethanolamine. Phosphatidylserine <=> Phosphatidylethanolamine + CO2 (R02055, EC 4.1.1.65). Catalysed by phosphatidylserine decarboxylase: CPF11_03570.
  Phosphatidate <=> CDP-diacylglycerol. CTP + Phosphatidate <=> Diphosphate + CDP-diacylglycerol (R01799, EC 2.7.7.41). Catalysed by phosphatidate cytidylyltransferase: CPF11_04190.
  Phosphatidate <=> 1-Acyl-sn-glycerol 3-phosphate. Phosphatidate + CoA <=> 1-Acyl-sn-glycerol 3-phosphate + Acyl-CoA (R02241, EC 2.3.1.51). Catalysed by 1-acyl-sn-glycerol-3-phosphate acyltransferase: CPF11_03625.
  Phosphatidylcholine <=> 1,2-Diacyl-sn-glycerol. Phosphatidylcholine + H2O <=> 1,2-Diacyl-sn-glycerol + Choline phosphate (R01312, EC 3.1.4.3). Catalysed by phospholipase C: CPF11_12580.
  Phosphatidylethanolamine <=> 1,2-Diacyl-sn-glycerol. Phosphatidylethanolamine + H2O <=> 1,2-Diacyl-sn-glycerol + Ethanolamine phosphate (R02052, EC 3.1.4.3). Catalysed by phospholipase C: CPF11_12580.
  Phosphatidylethanolamine <=> Phosphatidyl-N-methylethanolamine. S-Adenosyl-L-methionine + Phosphatidylethanolamine <=> S-Adenosyl-L-homocysteine + Phosphatidyl-N-methylethanolamine (R02056, EC 2.1.1.17). Catalysed by phosphatidylethanolamine/phosphatidyl-N-methylethanolamine N-methyltransferase: CPF11_11875.
  Phosphatidyl-N-methylethanolamine <=> Phosphatidyl-N-dimethylethanolamine. S-Adenosyl-L-methionine + Phosphatidyl-N-methylethanolamine <=> S-Adenosyl-L-homocysteine + Phosphatidyl-N-dimethylethanolamine (R03424, EC 2.1.1.71). Catalysed by phosphatidylethanolamine/phosphatidyl-N-methylethanolamine N-methyltransferase: CPF11_11875.
  Phosphatidyl-N-dimethylethanolamine <=> Phosphatidylcholine. S-Adenosyl-L-methionine + Phosphatidyl-N-dimethylethanolamine <=> S-Adenosyl-L-homocysteine + Phosphatidylcholine (R01320, EC 2.1.1.71). Catalysed by phosphatidylethanolamine/phosphatidyl-N-methylethanolamine N-methyltransferase: CPF11_11875.
  ADP <=> ATP. ATP + NDP <=> ADP + Nucleoside triphosphate (R00331, EC 2.7.4.6). Catalysed by nucleoside-diphosphate kinase: CPF11_10410.
  L-Glutamate 5-semialdehyde <=> L-Glutamyl 5-phosphate. L-Glutamate 5-semialdehyde + Orthophosphate + NADP+ <=> L-Glutamyl 5-phosphate + NADPH + H+ (R03313, EC 1.2.1.41). Catalysed by glutamate-5-semialdehyde dehydrogenase: CPF11_05405.
  N-Acetyl-L-glutamate 5-semialdehyde <=> N-Acetyl-L-glutamate 5-phosphate. N-Acetyl-L-glutamate 5-semialdehyde + Orthophosphate + NADP+ <=> N-Acetyl-L-glutamate 5-phosphate + NADPH + H+ (R03443, EC 1.2.1.38). Catalysed by N-acetyl-gamma-glutamyl-phosphate reductase: argC (CPF11_05670).
  L-Ornithine <=> Putrescine. L-Ornithine <=> Putrescine + CO2 (R00670, EC 4.1.1.17). Catalysed by ornithine decarboxylase: CPF11_08170.
  S-Adenosylmethioninamine + Putrescine <=> Spermidine. S-Adenosylmethioninamine + Putrescine <=> 5'-Methylthioadenosine + Spermidine (R01920, EC 2.5.1.16). Catalysed by spermidine synthase: CPF11_08615.
  sn-Glycerol 3-phosphate <=> Glycerone phosphate. sn-Glycerol 3-phosphate + NAD+ <=> Glycerone phosphate + NADH + H+ (R00842, EC 1.1.1.94). Catalysed by glycerol-3-phosphate dehydrogenase (NAD(P)+): CPF11_05075.
  sn-Glycerol 3-phosphate <=> Glycerone phosphate. sn-Glycerol 3-phosphate + NADP+ <=> Glycerone phosphate + NADPH + H+ (R00844, EC 1.1.1.94). Catalysed by glycerol-3-phosphate dehydrogenase (NAD(P)+): CPF11_05075.
  sn-Glycerol 3-phosphate <=> Glycerone phosphate. sn-Glycerol 3-phosphate + FAD <=> Glycerone phosphate + FADH2 (R00848, EC 1.1.5.3). Catalysed by glycerol-3-phosphate dehydrogenase: CPF11_01150.
  sn-Glycerol 3-phosphate <=> 1-Acyl-sn-glycerol 3-phosphate. Acyl phosphate + sn-Glycerol 3-phosphate <=> 1-Acyl-sn-glycerol 3-phosphate + Orthophosphate (R12241, EC 2.3.1.275). Catalysed by acyl phosphate:glycerol-3-phosphate acyltransferase: plsY (CPF11_03690).
  D-Ribulose 5-phosphate <=> D-Xylulose 5-phosphate (R01529, EC 5.1.3.1). Catalysed by ribulose-phosphate 3-epimerase: CPF11_03060.
  2-Polyprenyl-6-methoxy-1,4-benzoquinone <=> 2-Polyprenyl-3-methyl-6-methoxy-1,4-benzoquinone. 2-Polyprenyl-6-methoxy-1,4-benzoquinone + S-Adenosyl-L-methionine <=> 2-Polyprenyl-3-methyl-6-methoxy-1,4-benzoquinone + S-Adenosyl-L-homocysteine (R08774). Catalysed by demethylmenaquinone methyltransferase / 2-methoxy-6-polyprenyl-1,4-benzoquinol methylase: ubiE.
  D-Fructose 1,6-bisphosphate <=> Glycerone phosphate + D-Glyceraldehyde 3-phosphate (R01068, EC 4.1.2.13). Catalysed by fructose-bisphosphate aldolase, class I: CPF11_05995.
  D-Glyceraldehyde 3-phosphate <=> Glycerone phosphate (R01015, EC 5.3.1.1). Catalysed by triosephosphate isomerase (TIM): CPF11_01310.
  D-Glyceraldehyde 3-phosphate <=> 3-Phospho-D-glyceroyl phosphate. D-Glyceraldehyde 3-phosphate + Orthophosphate + NAD+ <=> 3-Phospho-D-glyceroyl phosphate + NADH + H+ (R01061, EC 1.2.1.12). Catalysed by glyceraldehyde 3-phosphate dehydrogenase (phosphorylating): gap (CPF11_07160).
  D-Glyceraldehyde 3-phosphate + D-Fructose 6-phosphate <=> D-Erythrose 4-phosphate + D-Xylulose 5-phosphate. D-Fructose 6-phosphate + D-Glyceraldehyde 3-phosphate <=> D-Erythrose 4-phosphate + D-Xylulose 5-phosphate (R01067, EC 2.2.1.1). Catalysed by transketolase: CPF11_07155, tkt (CPF11_09100).
  D-Glyceraldehyde 3-phosphate + Sedoheptulose 7-phosphate <=> D-Xylulose 5-phosphate + D-Ribose 5-phosphate. Sedoheptulose 7-phosphate + D-Glyceraldehyde 3-phosphate <=> D-Ribose 5-phosphate + D-Xylulose 5-phosphate (R01641, EC 2.2.1.1). Catalysed by transketolase: CPF11_07155, tkt.
  D-Ribose 5-phosphate <=> 5-Phospho-alpha-D-ribose 1-diphosphate. ATP + D-Ribose 5-phosphate <=> AMP + 5-Phospho-alpha-D-ribose 1-diphosphate (R01049, EC 2.7.6.1). Catalysed by ribose-phosphate pyrophosphokinase: CPF11_05215.
  D-Ribose 5-phosphate <=> D-Ribulose 5-phosphate (R01056, EC 5.3.1.6). Catalysed by ribose 5-phosphate isomerase A: CPF11_09075.
  D-Glyceraldehyde 3-phosphate + Sedoheptulose 7-phosphate <=> D-Erythrose 4-phosphate + D-Fructose 6-phosphate. Sedoheptulose 7-phosphate + D-Glyceraldehyde 3-phosphate <=> D-Erythrose 4-phosphate + D-Fructose 6-phosphate (R08575, EC 2.2.1.2). Catalysed by transaldolase / glucose-6-phosphate isomerase: tal (CPF11_09095).
  D-Fructose 6-phosphate <=> D-Fructose 1,6-bisphosphate. D-Fructose 1,6-bisphosphate + H2O <=> D-Fructose 6-phosphate + Orthophosphate (R00762, EC 3.1.3.11). Catalysed by fructose-1,6-bisphosphatase II / sedoheptulose-1,7-bisphosphatase: glpX (CPF11_09915).
  2-Oxoadipate <=> Glutaryl-CoA. 2-Oxoadipate + CoA + NAD+ <=> Glutaryl-CoA + CO2 + NADH + H+ (R01933, EC 1.2.1.-). Catalysed by dihydrolipoyl dehydrogenase: lpdA, CPF11_03645; 2-oxoglutarate dehydrogenase E2 component (dihydrolipoamide succinyltransferase): CPF11_03650.
  Indole <=> L-Tryptophan. L-Serine + Indole <=> L-Tryptophan + H2O (R00674, EC 4.2.1.20). Catalysed by tryptophan synthase alpha chain: CPF11_05765; tryptophan synthase beta chain: trpB.
  S-Adenosyl-L-methionine <=> S-Adenosylmethioninamine. S-Adenosyl-L-methionine + H+ <=> S-Adenosylmethioninamine + CO2 (R00178, EC 4.1.1.50). Catalysed by S-adenosylmethionine decarboxylase: speD (CPF11_08610).
  L-Arginine <=> Urea + L-Ornithine. L-Arginine + H2O <=> L-Ornithine + Urea (R00551, EC 3.5.3.1). Catalysed by arginase: CPF11_09000.
  Urea <=> Urea-1-carboxylate. ATP + Urea + HCO3- <=> ADP + Orthophosphate + Urea-1-carboxylate (R00774, EC 6.3.4.6). Catalysed by urea/guanidine carboxylase: CPF11_00705.
  Urea-1-carboxylate <=> CO2. Urea-1-carboxylate + H2O <=> 2 CO2 + 2 Ammonia (R00005, EC 3.5.1.54). Catalysed by allophanate hydrolase: atzF (CPF11_00700).
  Prephenate <=> 3-(4-Hydroxyphenyl)pyruvate. Prephenate + NAD+ <=> 3-(4-Hydroxyphenyl)pyruvate + CO2 + NADH + H+ (R01728, EC 1.3.1.12). Catalysed by cyclohexadieny/prephenate dehydrogenase: CPF11_06290.
  Isocitrate <=> 2-Oxoglutarate. Isocitrate + NAD+ <=> 2-Oxoglutarate + CO2 + NADH + H+ (R00709, EC 1.1.1.41). Catalysed by isocitrate dehydrogenase (NAD+): CPF11_02215.
  Isocitrate <=> Oxalosuccinate. Isocitrate + NADP+ <=> Oxalosuccinate + NADPH + H+ (R01899, EC 1.1.1.42). Catalysed by isocitrate dehydrogenase: CPF11_04335.
  Oxalosuccinate <=> 2-Oxoglutarate. Oxalosuccinate <=> 2-Oxoglutarate + CO2 (R00268, EC 1.1.1.42). Catalysed by isocitrate dehydrogenase: CPF11_04335.
  (S)-Malate <=> Oxaloacetate. (S)-Malate + Quinone <=> Oxaloacetate + Hydroquinone (R00361, EC 1.1.5.4). Catalysed by malate dehydrogenase (quinone): CPF11_01650.
  (S)-Malate <=> Fumarate. (S)-Malate <=> Fumarate + H2O (R01082, EC 4.2.1.2). Catalysed by fumarate hydratase, class I: CPF11_08275; fumarate hydratase, class II: fumC (CPF11_12875).
  D-Glucose 1-phosphate <=> alpha-D-Glucose 6-phosphate (R00959, EC 5.4.2.2). Catalysed by phosphoglucomutase: CPF11_07330.
  alpha-D-Glucose 6-phosphate <=> beta-D-Glucose 6-phosphate (R02739, EC 5.3.1.9). Catalysed by transaldolase / glucose-6-phosphate isomerase: tal.
  beta-D-Glucose 6-phosphate <=> D-Glucono-1,5-lactone 6-phosphate. beta-D-Glucose 6-phosphate + NADP+ <=> D-Glucono-1,5-lactone 6-phosphate + NADPH + H+ (R02736, EC 1.1.1.363, 1.1.1.49). Catalysed by glucose-6-phosphate 1-dehydrogenase: zwf (CPF11_10790).
  D-Glucono-1,5-lactone 6-phosphate <=> 6-Phospho-D-gluconate. D-Glucono-1,5-lactone 6-phosphate + H2O <=> 6-Phospho-D-gluconate (R02035, EC 3.1.1.31). Catalysed by 6-phosphogluconolactonase: pgl (CPF11_09080); 6-phosphogluconolactonase: CPF11_01805.
  6-Phospho-D-gluconate <=> D-Ribulose 5-phosphate. 6-Phospho-D-gluconate + NADP+ <=> D-Ribulose 5-phosphate + CO2 + NADPH + H+ (R01528, EC 1.1.1.44). Catalysed by 6-phosphogluconate dehydrogenase: gnd (CPF11_09090).
  6-Phospho-D-gluconate <=> D-Ribulose 5-phosphate. 6-Phospho-D-gluconate + NAD+ <=> D-Ribulose 5-phosphate + CO2 + NADH + H+ (R10221, EC 1.1.1.343). Catalysed by 6-phosphogluconate dehydrogenase: gnd.
  beta-D-Glucose 6-phosphate <=> D-Glucono-1,5-lactone 6-phosphate. beta-D-Glucose 6-phosphate + NAD+ <=> D-Glucono-1,5-lactone 6-phosphate + NADH + H+ (R10907, EC 1.1.1.363). Catalysed by glucose-6-phosphate 1-dehydrogenase: zwf.
  alpha-D-Glucose 6-phosphate <=> beta-D-Fructose 6-phosphate (R02740, EC 5.3.1.9). Catalysed by transaldolase / glucose-6-phosphate isomerase: tal.
  alpha-D-Glucose 6-phosphate <=> D-Fructose 6-phosphate (R13199, EC 5.3.1.9). Catalysed by transaldolase / glucose-6-phosphate isomerase: tal.
  D-Glucose 1-phosphate <=> D-Glucose 6-phosphate (R08639, EC 5.4.2.2). Catalysed by phosphoglucomutase: CPF11_07330.
  D-Glucono-1,5-lactone <=> D-Gluconic acid. D-Glucono-1,5-lactone + H2O <=> D-Gluconic acid (R01519, EC 3.1.1.17). Catalysed by gluconolactonase: CPF11_04370.
  D-Gluconic acid <=> 6-Phospho-D-gluconate. ATP + D-Gluconic acid <=> ADP + 6-Phospho-D-gluconate (R01737, EC 2.7.1.12). Catalysed by gluconokinase: CPF11_09070.
  D-Glucose <=> D-Glucono-1,5-lactone. D-Glucose + Ubiquinone <=> D-Glucono-1,5-lactone + Ubiquinol (R06620, EC 1.1.5.2). Catalysed by quinoprotein glucose dehydrogenase: CPF11_04290, CPF11_12855.
  D-Glucose 6-phosphate <=> D-Fructose 6-phosphate (R00771, EC 5.3.1.9). Catalysed by transaldolase / glucose-6-phosphate isomerase: tal.
  1D-myo-Inositol 3-phosphate <=> myo-Inositol. 1D-myo-Inositol 3-phosphate + H2O <=> myo-Inositol + Orthophosphate (R01187, EC 3.1.3.25). Catalysed by myo-inositol-1(or 4)-monophosphatase: CPF11_01575, CPF11_11355.
  alpha,alpha-Trehalose <=> D-Glucose. alpha,alpha-Trehalose + H2O <=> 2 D-Glucose (R00010, EC 3.2.1.28). Catalysed by alpha,alpha-trehalase: CPF11_01090.
  L-Homoserine <=> O-Succinyl-L-homoserine. Succinyl-CoA + L-Homoserine <=> CoA + O-Succinyl-L-homoserine (R01777, EC 2.3.1.46). Catalysed by homoserine O-acetyltransferase/O-succinyltransferase: CPF11_04270.
  Succinate <=> Fumarate. Quinone + Succinate <=> Hydroquinone + Fumarate (R02164, EC 1.3.5.1). Catalysed by succinate dehydrogenase flavoprotein subunit: CPF11_07185; succinate dehydrogenase iron-sulfur subunit: CPF11_07180; succinate dehydrogenase cytochrome b subunit: sdhC (CPF11_07195); succinate dehydrogenase membrane anchor subunit: sdhD (CPF11_07190).
  Succinate <=> Succinyl-CoA. Succinyl-CoA + Acetate <=> Acetyl-CoA + Succinate (R10343, EC 2.8.3.18). Catalysed by succinyl-CoA:acetate CoA-transferase: CPF11_02070.
  L-Threonine <=> Glycine. L-Threonine <=> Glycine + Acetaldehyde (R00751, EC 4.1.2.48). Catalysed by threonine aldolase: CPF11_05425.
  L-Threonine <=> 2-Oxobutanoate. L-Threonine <=> 2-Oxobutanoate + Ammonia (R00996, EC 4.3.1.19). Catalysed by threonine dehydratase: CPF11_02505.
  Fe-coproporphyrin III <=> Coproporphyrin III. Fe-coproporphyrin III + 2 H+ <=> Coproporphyrin III + Fe2+ (R11329, EC 4.99.1.9). Catalysed by protoporphyrin/coproporphyrin ferrochelatase: CPF11_08040.
  Aminofructose 6-phosphate <=> Iminoerythrose 4-phosphate. Aminofructose 6-phosphate + D-Ribose 5-phosphate <=> Iminoerythrose 4-phosphate + Sedoheptulose 7-phosphate (R06590, EC 2.2.1.1). Catalysed by transketolase: CPF11_07155, tkt.
  AMP <=> ADP. ATP + AMP <=> 2 ADP (R00127, EC 2.7.4.3). Catalysed by adenylate kinase: CPF11_02675.
  IMP <=> 1-(5'-Phosphoribosyl)-5-formamido-4-imidazolecarboxamide. IMP + H2O <=> 1-(5'-Phosphoribosyl)-5-formamido-4-imidazolecarboxamide (R01127, EC 3.5.4.10). Catalysed by phosphoribosylaminoimidazolecarboxamide formyltransferase / IMP cyclohydrolase: purH (CPF11_05865).
  IMP <=> Xanthosine 5'-phosphate. IMP + NAD+ + H2O <=> Xanthosine 5'-phosphate + NADH + H+ (R01130, EC 1.1.1.205). Catalysed by IMP dehydrogenase: CPF11_12625.
  Xanthosine 5'-phosphate <=> Xanthine. Xanthosine 5'-phosphate + Diphosphate <=> Xanthine + 5-Phospho-alpha-D-ribose 1-diphosphate (R02142, EC 2.4.2.22). Catalysed by xanthine phosphoribosyltransferase: CPF11_11420.
  L-Asparagine <=> L-Aspartate. L-Asparagine + H2O <=> L-Aspartate + Ammonia (R00485, EC 3.5.1.1). Catalysed by L-asparaginase: ansB (CPF11_12480).
  Sulfate <=> Adenylyl sulfate. ATP + Sulfate <=> Diphosphate + Adenylyl sulfate (R00529, EC 2.7.7.4). Catalysed by bifunctional enzyme CysN/CysC: cysC (CPF11_01610); sulfate adenylyltransferase subunit 2: CPF11_01615.
  L-Asparagine <=> L-Aspartate. ATP + L-Aspartate + L-Glutamine + H2O <=> AMP + Diphosphate + L-Asparagine + L-Glutamate (R00578, EC 6.3.5.4). Catalysed by asparagine synthase (glutamine-hydrolysing): asnB (CPF11_11620).
  N-Acetylornithine <=> L-Ornithine. N-Acetylornithine + H2O <=> Acetate + L-Ornithine (R00669, EC 3.5.1.16). Catalysed by acetylornithine deacetylase: argE (CPF11_13725).
  Ethanol <=> Acetaldehyde. Ethanol + NADP+ <=> Acetaldehyde + NADPH + H+ (R00746, EC 1.1.1.2). Catalysed by alcohol dehydrogenase (NADP+): CPF11_12440.
  Ethanol <=> Acetaldehyde. Ethanol + NAD+ <=> Acetaldehyde + NADH + H+ (R00754, EC 1.1.1.1). Catalysed by S-(hydroxymethyl)glutathione dehydrogenase / alcohol dehydrogenase: CPF11_01085; alcohol dehydrogenase, propanol-preferring: CPF11_03135, CPF11_07220.
  5-Phosphoribosylamine <=> 5-Phospho-alpha-D-ribose 1-diphosphate. 5-Phosphoribosylamine + Diphosphate + L-Glutamate <=> L-Glutamine + 5-Phospho-alpha-D-ribose 1-diphosphate + H2O (R01072, EC 2.4.2.14). Catalysed by amidophosphoribosyltransferase: CPF11_08480.
  L-Leucine <=> 4-Methyl-2-oxopentanoate. L-Leucine + 2-Oxoglutarate <=> 4-Methyl-2-oxopentanoate + L-Glutamate (R01090, EC 2.6.1.42). Catalysed by branched-chain amino acid aminotransferase: CPF11_09880.
  Apo-[acyl-carrier protein] <=> Acyl-carrier protein. CoA + Apo-[acyl-carrier protein] <=> Adenosine 3',5'-bisphosphate + Acyl-carrier protein (R01625, EC 2.7.8.7). Catalysed by holo-[acyl-carrier protein] synthase: CPF11_04225.
  N-Acetylornithine <=> N-Acetyl-L-glutamate 5-semialdehyde. N-Acetylornithine + 2-Oxoglutarate <=> N-Acetyl-L-glutamate 5-semialdehyde + L-Glutamate (R02283, EC 2.6.1.11). Catalysed by acetylornithine/N-succinyldiaminopimelate aminotransferase: CPF11_03815.
  5-Phosphoribosylamine <=> 5'-Phosphoribosylglycinamide. ATP + 5-Phosphoribosylamine + Glycine <=> ADP + Orthophosphate + 5'-Phosphoribosylglycinamide (R04144, EC 6.3.4.13). Catalysed by phosphoribosylamine---glycine ligase: CPF11_07250.
  5'-Phosphoribosylglycinamide <=> 5'-Phosphoribosyl-N-formylglycinamide. 10-Formyltetrahydrofolate + 5'-Phosphoribosylglycinamide <=> Tetrahydrofolate + 5'-Phosphoribosyl-N-formylglycinamide (R04325, EC 2.1.2.2). Catalysed by phosphoribosylglycinamide formyltransferase 1: CPF11_03050.
  5'-Phosphoribosyl-N-formylglycinamide <=> 2-(Formamido)-N1-(5'-phosphoribosyl)acetamidine. ATP + 5'-Phosphoribosyl-N-formylglycinamide + L-Glutamine + H2O <=> ADP + Orthophosphate + 2-(Formamido)-N1-(5'-phosphoribosyl)acetamidine + L-Glutamate (R04463, EC 6.3.5.3). Catalysed by phosphoribosylformylglycinamidine synthase subunit PurS: CPF11_01410; phosphoribosylformylglycinamidine synthase subunit PurQ / glutaminase: CPF11_01420; phosphoribosylformylglycinamidine synthase subunit PurL: CPF11_01425.
  2-(Formamido)-N1-(5'-phosphoribosyl)acetamidine <=> Aminoimidazole ribotide. ATP + 2-(Formamido)-N1-(5'-phosphoribosyl)acetamidine <=> ADP + Orthophosphate + Aminoimidazole ribotide (R04208, EC 6.3.3.1). Catalysed by phosphoribosylformylglycinamidine cyclo-ligase: CPF11_03045.
  Aminoimidazole ribotide <=> 5-Carboxyamino-1-(5-phospho-D-ribosyl)imidazole. ATP + Aminoimidazole ribotide + HCO3- <=> ADP + Orthophosphate + 5-Carboxyamino-1-(5-phospho-D-ribosyl)imidazole (R07404, EC 6.3.4.18). Catalysed by 5-(carboxyamino)imidazole ribonucleotide synthase: CPF11_02185.
  5-Carboxyamino-1-(5-phospho-D-ribosyl)imidazole <=> 1-(5-Phospho-D-ribosyl)-5-amino-4-imidazolecarboxylate (R07405, EC 5.4.99.18). Catalysed by 5-(carboxyamino)imidazole ribonucleotide mutase: purE (CPF11_02180).
  1-(5-Phospho-D-ribosyl)-5-amino-4-imidazolecarboxylate <=> 1-(5'-Phosphoribosyl)-5-amino-4-(N-succinocarboxamide)-imidazole. ATP + 1-(5-Phospho-D-ribosyl)-5-amino-4-imidazolecarboxylate + L-Aspartate <=> ADP + Orthophosphate + 1-(5'-Phosphoribosyl)-5-amino-4-(N-succinocarboxamide)-imidazole (R04591, EC 6.3.2.6). Catalysed by phosphoribosylaminoimidazole-succinocarboxamide synthase: CPF11_01405.
  1-(5'-Phosphoribosyl)-5-amino-4-(N-succinocarboxamide)-imidazole <=> 1-(5'-Phosphoribosyl)-5-amino-4-imidazolecarboxamide. 1-(5'-Phosphoribosyl)-5-amino-4-(N-succinocarboxamide)-imidazole <=> Fumarate + 1-(5'-Phosphoribosyl)-5-amino-4-imidazolecarboxamide (R04559, EC 4.3.2.2). Catalysed by adenylosuccinate lyase: CPF11_01400.
  1-(5'-Phosphoribosyl)-5-amino-4-imidazolecarboxamide <=> 1-(5'-Phosphoribosyl)-5-formamido-4-imidazolecarboxamide. 10-Formyltetrahydrofolate + 1-(5'-Phosphoribosyl)-5-amino-4-imidazolecarboxamide <=> Tetrahydrofolate + 1-(5'-Phosphoribosyl)-5-formamido-4-imidazolecarboxamide (R04560, EC 2.1.2.3). Catalysed by phosphoribosylaminoimidazolecarboxamide formyltransferase / IMP cyclohydrolase: purH.
  2-Octaprenyl-6-methoxy-1,4-benzoquinone <=> 2-Octaprenyl-3-methyl-6-methoxy-1,4-benzoquinone. 2-Octaprenyl-6-methoxy-1,4-benzoquinone + S-Adenosyl-L-methionine <=> 2-Octaprenyl-3-methyl-6-methoxy-1,4-benzoquinone + S-Adenosyl-L-homocysteine (R04990). Catalysed by demethylmenaquinone methyltransferase / 2-methoxy-6-polyprenyl-1,4-benzoquinol methylase: ubiE.
  2-Octaprenyl-3-methyl-5-hydroxy-6-methoxy-1,4-benzoquinone <=> Ubiquinone-8. 2-Octaprenyl-3-methyl-5-hydroxy-6-methoxy-1,4-benzoquinone + S-Adenosyl-L-methionine <=> Ubiquinone-8 + S-Adenosyl-L-homocysteine (R05614, EC 2.1.1.64). Catalysed by 2-polyprenyl-6-hydroxyphenyl methylase / 3-demethylubiquinone-9 3-methyltransferase: CPF11_01800.
  Diplopterol <=> Squalene. Squalene + H2O <=> Diplopterol (R07323, EC 4.2.1.129). Catalysed by squalene-hopene/tetraprenyl-beta-curcumene cyclase: shc (CPF11_00890), shc (CPF11_06325).
  Ethanol <=> Acetaldehyde. Ethanol + Ubiquinone <=> Acetaldehyde + Ubiquinol (R09479, EC 1.1.5.5). Catalysed by alcohol dehydrogenase (quinone), dehydrogenase subunit: CPF11_06905; alcohol dehydrogenase (quinone), cytochrome c subunit: CPF11_06910.
  UDP-glucose <=> D-Glucose 1-phosphate. UTP + D-Glucose 1-phosphate <=> Diphosphate + UDP-glucose (R00289, EC 2.7.7.9). Catalysed by UTP--glucose-1-phosphate uridylyltransferase: galU (CPF11_01845).
  D-Fructose <=> D-Fructose 6-phosphate. ATP + D-Fructose <=> ADP + D-Fructose 6-phosphate (R00760, EC 2.7.1.4). Catalysed by fructokinase: CPF11_12715.
  UDP-glucose <=> alpha,alpha'-Trehalose 6-phosphate. UDP-glucose + alpha-D-Glucose 6-phosphate <=> UDP + alpha,alpha'-Trehalose 6-phosphate (R02737, EC 2.4.1.15). Catalysed by trehalose 6-phosphate synthase: CPF11_06125.
  alpha,alpha'-Trehalose 6-phosphate <=> alpha,alpha-Trehalose. alpha,alpha'-Trehalose 6-phosphate + H2O <=> alpha,alpha-Trehalose + Orthophosphate (R02778, EC 3.1.3.12). Catalysed by trehalose 6-phosphate phosphatase: otsB (CPF11_06130).
  Prephytoene diphosphate <=> all-trans-Phytoene + Diphosphate (R07270, EC 2.5.1.32). Catalysed by 15-cis-phytoene synthase: CPF11_11580.
  Enzyme N6-(dihydrolipoyl)lysine + NAD+ <=> Enzyme N6-(lipoyl)lysine + NADH + H+ (R07618, EC 1.8.1.4). Catalysed by dihydrolipoyl dehydrogenase: lpdA, CPF11_03645.

Other genes on the map
  CPF11_10670: pyruvate, phosphate dikinase [K01006; EC 2.7.9.1]
  CPF11_08895: pyruvate decarboxylase [K01568; EC 4.1.1.1]
  CPF11_11790: phosphate acetyltransferase PlsX [K03621; EC 2.3.1.274]

This pathway is Biosynthesis of secondary metabolites - Acetobacter pomorum.
KEGG pathway apom01110

Modules complete in this genome
  Valine/isoleucine biosynthesis, pyruvate => valine / 2-oxobutanoate => isoleucine (M00019)
  Cysteine biosynthesis, serine => cysteine (M00021)
  Shikimate pathway, phosphoenolpyruvate + erythrose-4P => chorismate (M00022)
  Tryptophan biosynthesis, chorismate => tryptophan (M00023)
  Histidine biosynthesis, PRPP => histidine (M00026)
  Threonine biosynthesis, aspartate => homoserine => threonine (M00018)
  Leucine biosynthesis, 2-oxoisovalerate => 2-oxoisocaproate (M00432)
  dTDP-L-Rha biosynthesis, Glc-1P => dTDP-L-Rha (M00793)
